Path2Models BMID000000141657: Glycerophospholipid metabolism
Organism: Clostridium botulinum (strain Alaska E43 / Type E3)
29 reactions and 33 genes.
The model assigns no subsystems; reactions are grouped by the KEGG pathway of their KEGG reaction, so a group may be only a fragment of its pathway. Arrows are two-way because the pipeline did not curate directions.

1. CDP-diacylglycerol:L-serine 3-phosphatidyltransferase, EC 2.7.8.8
   H(+) + CMP + 3-sn-phosphatidyl-L-serine ⇌ a CDP-diacylglycerol + L-serine  (intracellular)
   Genes: CLH_2833 or MetaCyc_GHKO_2824_MONOMER
   KEGG R01800

2. CTP:phosphatidate cytidyltransferase, EC 2.7.7.41
   H(+) + diphosphate(3-) + a CDP-diacylglycerol ⇌ H(+) + a 1,2-diacylglycerol-3-phosphate + CTP(3-)  (intracellular)
   Genes: CLH_1214 or MetaCyc_GHKO_1210_MONOMER
   KEGG R01799

3. acyl-CoA:1-acyl-sn-glycerol-3-phosphate 2-O-acyltransferase, EC 2.3.1.51
   a 1,2-diacylglycerol-3-phosphate + CoA ⇌ 1-acyl-sn-glycerol 3-phosphate + acyl-CoA  (intracellular)
   Genes: CLH_2825 or CLH_3257 or MetaCyc_GHKO_3246_MONOMER
   KEGG R02241

4. acyl-CoA:sn-glycerol-3-phosphate 1-O-acyltransferase, EC 2.3.1.15
   CoA + 1-acyl-sn-glycerol 3-phosphate ⇌ acyl-CoA + sn-glycerol 3-phosphate(2-)  (intracellular)
   Genes: CLH_1189 or MetaCyc_GHKO_1185_MONOMER or MetaCyc_GHKO_2816_MONOMER
   KEGG R00851

5. sn-Glycero-3-phosphoethanolamine glycerophosphohydrolase, EC 3.1.4.2, 3.1.4.46
   H2O + sn-glycero-3-phosphoethanolamine zwitterion ⇌ H(+) + ethanolamine + sn-glycerol 3-phosphate(2-)  (intracellular)
   Genes: CLH_0655 or CLH_1677 or CLH_3335
   KEGG R01470

6. L-1-phosphatidylethanolamine:L-serine phosphatidyltransferase, EC 2.7.8.29
   ethanolamine + 3-sn-phosphatidyl-L-serine ⇌ sn-glycero-3-phosphoethanolamine zwitterion + L-serine  (intracellular)
   Genes: CLH_0032
   KEGG R07376

7. 1-Acyl-sn-glycero-3-phosphoethanolamine aldehydohydrolase, EC 3.1.1.5
   H2O + 1-acyl-sn-glycero-3-phosphoethanolamine ⇌ H(+) + sn-glycero-3-phosphoethanolamine zwitterion + fatty acid anion  (intracellular)
   Genes: CLH_1862
   KEGG R03416

8. L-2-Lysophosphatidylethanolamine aldehydohydrolase, EC 3.1.1.5
   H2O + 2-acyl-sn-glycero-3-phosphoethanolamine ⇌ sn-glycero-3-phosphoethanolamine zwitterion + fatty acid anion  (intracellular)
   Genes: CLH_1862
   KEGG R03417

9. R02744, EC 3.1.1.5
   H2O + 2-acylglycerophosphocholine ⇌ H(+) + L-alpha-glycerophosphocholine + fatty acid anion  (intracellular)
   Genes: CLH_1862 or MetaCyc_GHKO_2636_MONOMER
   KEGG R02744, R02747

10. 1-Acyl-sn-glycero-3-phosphocholine acylhydrolase, EC 3.1.1.4, 3.1.1.5
   H2O + 1-acylglycerophosphocholine ⇌ L-alpha-glycerophosphocholine + fatty acid anion  (intracellular)
   Genes: CLH_1862
   KEGG R02746, R07291

11. Phosphatidylcholine 2-acylhydrolase, EC 3.1.1.4
   H(+) + fatty acid anion + 1-acylglycerophosphocholine ⇌ H(+) + a 1,2-diacyl-sn-glycero-3-phosphocholine + H2O  (intracellular)
   Genes: MetaCyc_GHKO_352_MONOMER or MetaCyc_GHKO_3280_MONOMER
   KEGG R01313, R01315

12. CDP-choline:1,2-diacyl-sn-glycerol cholinephosphotransferase, EC 2.7.8.2
   H(+) + a 1,2-diacyl-sn-glycero-3-phosphocholine + CMP ⇌ CDP-choline(1-) + 1,2-diacyl-sn-glycerol  (intracellular)
   KEGG R01321

13. ATP:1,2-diacylglycerol 3-phosphotransferase, EC 2.7.1.107
   H(+) + a 1,2-diacylglycerol-3-phosphate + ADP ⇌ ATP + 1,2-diacyl-sn-glycerol  (intracellular)
   Genes: CLH_0872 or MetaCyc_GHKO_867_MONOMER
   KEGG R02240

14. 1,2-diacyl-sn-glycerol 3-phosphate phosphohydrolase, EC 3.1.3.4, 3.1.3.81
   1,2-diacyl-sn-glycerol + phosphate ⇌ a 1,2-diacylglycerol-3-phosphate + H2O  (intracellular)
   Genes: CLH_0872
   KEGG R02239

15. CTP:1,2-diacyl-sn-glycerol 3-phosphotransferase, EC 2.7.1.174
   H(+) + a 1,2-diacylglycerol-3-phosphate + CDP ⇌ 1,2-diacyl-sn-glycerol + CTP(3-)  (intracellular)
   Genes: CLH_0872
   KEGG R09944

16. CTP:choline-phosphate cytidylyltransferase, EC 2.7.7.15
   H(+) + choline phosphate + CTP(3-) ⇌ H(+) + diphosphate(3-) + CDP-choline(1-)  (intracellular)
   KEGG R01890

17. CTP:sn-glycerol-3-phosphate cytidylyltransferase, EC 2.7.7.39
   H(+) + diphosphate(3-) + CDP-glycerol(2-) ⇌ H(+) + CTP(3-) + sn-glycerol 3-phosphate(2-)  (intracellular)
   KEGG R00856

18. sn-Glycerol-3-phosphate:NAD+ 2-oxidoreductase, EC 1.1.1.261, 1.1.1.8, 1.1.1.94
   H(+) + NADH(2-) + glycerone phosphate ⇌ sn-glycerol 3-phosphate(2-) + NAD(+)  (intracellular)
   Genes: CLH_1155 or MetaCyc_GHKO_974_MONOMER
   KEGG R00842

19. sn-Glycerol-3-phosphate:NADP+ 2-oxidoreductase, EC 1.1.1.261, 1.1.1.94
   H(+) + NADPH + glycerone phosphate ⇌ NADP(+) + sn-glycerol 3-phosphate(2-)  (intracellular)
   Genes: CLH_1155 or MetaCyc_GHKO_974_MONOMER or MetaCyc_GHKO_1151_MONOMER
   KEGG R00844

20. sn-Glycerol-3-phosphate:(acceptor) 2-oxidoreductase, EC 1.1.5.3, 1.1.99.5
   H(+) + sn-glycerol 3-phosphate(2-) + FAD ⇌ H(+) + FADH2 + glycerone phosphate  (intracellular)
   Genes: CLH_0978
   KEGG R00848

21. sn-Glycerol-1-phosphate:NADP 2-oxidoreductase, EC 1.1.1.261
   H(+) + NADPH + glycerone phosphate ⇌ sn-glycerol 1-phosphate(2-) + NADP(+)  (intracellular)
   Genes: MetaCyc_GHKO_2700_MONOMER
   KEGG R05680

22. sn-Glycero-3-phosphocholine glycerophosphohydrolase, EC 3.1.4.2, 3.1.4.46
   H2O + L-alpha-glycerophosphocholine ⇌ H(+) + sn-glycerol 3-phosphate(2-) + choline  (intracellular)
   Genes: CLH_0655 or CLH_1677 or CLH_3335
   KEGG R01030

23. ATP:choline phosphotransferase, EC 2.7.1.32
   H(+) + choline phosphate + ADP ⇌ ATP + choline  (intracellular)
   Genes: MetaCyc_GHKO_2933_MONOMER
   KEGG R01021

24. CDP-diacylglycerol:sn-glycerol-3-phosphate 3-phosphatidyltransferase, EC 2.7.8.5
   H(+) + CMP + 3-(3-sn-phosphatidyl)-sn-glycerol 1-phosphate ⇌ a CDP-diacylglycerol + sn-glycerol 3-phosphate(2-)  (intracellular)
   Genes: CLH_1237 or MetaCyc_GHKO_1233_MONOMER
   KEGG R01801

25. CDP-diacylglycerol:phosphatidylglycerol 3-phosphatidyltransferase, EC 2.7.8.-, 2.7.8.5
   H(+) + CMP + a cardiolipin ⇌ a CDP-diacylglycerol + sn-glycerol 3-phosphate(2-)  (intracellular)
   Genes: CLH_2054 or CLH_2895 or MetaCyc_GHKO_2046_MONOMER or MetaCyc_GHKO_2886_MONOMER
   KEGG R02030

26. R07390, EC 2.7.8.-
   alditol + a cardiolipin ⇌ 2 sn-glycerol 3-phosphate(2-)  (intracellular)
   Genes: CLH_2054 or CLH_2895 or MetaCyc_GHKO_2046_MONOMER or MetaCyc_GHKO_2886_MONOMER
   KEGG R07390

27. Phosphatidylglycerophosphate phosphohydrolase, EC 3.1.3.27
   H2O + 3-(3-sn-phosphatidyl)-sn-glycerol 1-phosphate ⇌ sn-glycerol 3-phosphate(2-) + phosphate  (intracellular)
   KEGG R02029

28. Phsophatidyl-L-serine carboxy-lyase, EC 4.1.1.65
   H(+) + 3-sn-phosphatidyl-L-serine ⇌ CO(2) + sn-glycero-3-phosphoethanolamine zwitterion  (intracellular)
   Genes: CLH_0032 or MetaCyc_GHKO_31_MONOMER
   KEGG R02055

29. ATP:ethanolamine O-phosphotransferase, EC 2.7.1.82
   H(+) + phosphoethanolamine + ADP ⇌ ethanolamine + ATP  (intracellular)
   Genes: MetaCyc_GHKO_2933_MONOMER
   KEGG R01468